Reactions with no subsystem in an organism or community that the file does not name
Subsystem of iEC1364_W_p_coumarate (ivanmm25/FLYCOP_tools), a genome-scale metabolic model of an organism or community that the file does not name. It holds 83 reactions and 42 genes.

1. DsbC:glutathione thiotransferase (DSBCGT)
   Protein disulfide isomerase II (oxidized) + 2 Reduced glutathione → Oxidized glutathione + Protein disulfide isomerase II (reduced)  (periplasm)
   Genes: ECW_m3146

2. DsbD reductase (DSBDR)
   Reduced thioredoxin + Fused thiol:disulfide interchange protein (oxidized) → Oxidized thioredoxin + Fused thiol:disulfide interchange protein (reduced)  (cytosol)
   Genes: (ECW_m4497 and ECW_m2811) or (ECW_m4497 and ECW_m4079)

3. DsbG:glutathione thiotransferase (DSBGGT)
   2 Reduced glutathione + Periplasmic disulfide isomerase/thiol-disulphide oxidase (oxidized) → Oxidized glutathione + Periplasmic disulfide isomerase/thiol-disulphide oxidase (reduced)  (periplasm)
   Genes: ECW_m0660

4. Glutaredoxin reductase (GRXR), EC 1.8.4.2
   2 Reduced glutathione + Glutaredoxin (oxidized) → Oxidized glutathione + Glutaredoxin (reduced)  (cytosol)
   Genes: ECW_m1171 or ECW_m3889 or ECW_m1821 or ECW_m0957

5. Phosphonate hydrogenase (periplasm) (PPTHpp)
   H2O + Phosphonate → Phosphate + Hydrogen  (periplasm)
   Genes: ECW_m0453

6. Superoxide dismutase (SPODMpp), EC 1.15.1.1
   2 H+ + 2 Superoxide anion → Hydrogen peroxide + O2  (periplasm)
   Genes: ECW_m1814 Closed in the default model.

7. Flavodoxin reductase (NADPH) (FLDR), EC 1.19.1.1, 1.19.1.
   H+ + Nicotinamide adenine dinucleotide phosphate - reduced + Flavodoxin (oxidized) - obsolete → Nicotinamide adenine dinucleotide phosphate + Flavodoxin (reduced) - obsolete  (cytosol)
   Genes: (ECW_m0737 and ECW_m4276) or (ECW_m3148 and ECW_m4276)

8. Endotoxin Synthesis  phosphotransferase  n C12 0 (EDTXSF120)
   1,2-didodecanoyl-sn-glycerol 3-phosphate + KDO 2 lipid A → 1,2-Diacyl-sn-glycerol (didodecanoyl, n-C12:0) + KDO 2 lipid A with 1 diphosphate  (periplasm)
   Genes: ECW_m2376

9. Endotoxin Synthesis  lipid A Structures (EDTXS_core)
   0.6267 KDO 2 lipid A + 0.05 KDO 2 lipid A with laurate + 0.3133 KDO 2 lipid A with 1 diphosphate → KDO(2)-lipid (A)  (periplasm)

10. Lipid A periplasm transport via vector periplasm to extracellular (LIPAt1ex)
   KDO(2)-lipid (A) + Periplasmic lipid A binding protein → KDO 2 lipid A  (periplasm)
   Genes: (ECW_m3473 and ECW_m4621 and ECW_m4622) or (ECW_m3473 and ECW_m4621 and ECW_m4622 and ECW_m3471)

11. Endotoxin Synthesis  phosphotransferase  n C14 0 (EDTXSF140)
   1,2-ditetradecanoyl-sn-glycerol 3-phosphate + KDO 2 lipid A → 1,2-Diacyl-sn-glycerol (ditetradecanoyl, n-C14:0) + KDO 2 lipid A with 1 diphosphate  (periplasm)
   Genes: ECW_m2376

12. Endotoxin Synthesis  phosphotransferase  n C14 1 (EDTXSF141)
   1,2-ditetradec-7-enoyl-sn-glycerol 3-phosphate + KDO 2 lipid A → 1,2-Diacyl-sn-glycerol (ditetradec-7-enoyl, n-C14:1) + KDO 2 lipid A with 1 diphosphate  (periplasm)
   Genes: ECW_m2376

13. Endotoxin Synthesis  phosphotransferase  n C16 0 (EDTXSF160)
   1,2-dihexadecanoyl-sn-glycerol 3-phosphate + KDO 2 lipid A → 1,2-Diacyl-sn-glycerol (dihexadecanoyl, n-C16:0) + KDO 2 lipid A with 1 diphosphate  (periplasm)
   Genes: ECW_m2376

14. Endotoxin Synthesis  phosphotransferase  n C16 1 (EDTXSF161)
   1,2-dihexadec-9-enoyl-sn-glycerol 3-phosphate + KDO 2 lipid A → 1,2-Diacyl-sn-glycerol (dihexadec-9-enoyl, n-C16:1) + KDO 2 lipid A with 1 diphosphate  (periplasm)
   Genes: ECW_m2376

15. Endotoxin Synthesis  phosphotransferase  n C18 0 (EDTXSF180)
   1,2-dioctadecanoyl-sn-glycerol 3-phosphate + KDO 2 lipid A → 1,2-Diacyl-sn-glycerol (dioctadecanoyl, n-C18:0) + KDO 2 lipid A with 1 diphosphate  (periplasm)
   Genes: ECW_m2376

16. Endotoxin Synthesis  phosphotransferase  n C18 1 (EDTXSF181)
   1,2-dioctadec-11-enoyl-sn-glycerol 3-phosphate + KDO 2 lipid A → 1,2-Diacyl-sn-glycerol (dioctadec-11-enoyl, n-C18:1) + KDO 2 lipid A with 1 diphosphate  (periplasm)
   Genes: ECW_m2376

17. phosphoethanolamine Lipid A periplasm transport via vector periplasm to extracellular (ENLIPAt1ex)
   Phosphoethanolamine KDO(2)-lipid (A) + Periplasmic lipid A binding protein → Phosphoethanolamine KDO 2 lipid A  (periplasm)
   Genes: (ECW_m3473 and ECW_m4621 and ECW_m4622) or (ECW_m3473 and ECW_m4621 and ECW_m4622 and ECW_m3471)

18. glucosyltransferase I LPS core synthesis (GLCTRA1)
   UDPglucose + R1 inner core oligosaccharide lipid A E coli → H+ + UDP + R1 glucosyl inner core oligosaccharide lipid A  (cytosol)
   Genes: ECW_m3907

19. glucosyltransferase II  LPS R1 core synthesis (GLCR1TRA2)
   UDPglucose + R1 glucosyl glucosyl inner core oligosaccharide lipid A → H+ + UDP + R1 glucosyl glucosyl glucosyl inner core oligosaccharide lipid A  (cytosol)

20. dihydrophenylacetyl CoA Hydratase (2DHPACCOAH)
   1,2-Dihydroxy-1,2-dihydrophenylacetyl-CoA → H2O + 2 Hydroxyphenylacetyl CoA  (cytosol)

21. glucosyltransferase I LPS core synthesis (GLCTRB1)
   UDPglucose + R1 inner core oligosaccharide lipid A E coli with laurate → H+ + UDP + R1 glucosyl inner core oligosaccharide lipid A with laurate  (cytosol)
   Genes: ECW_m3907

22. glucosyltransferase II  LPS R1 core synthesis (GLCR1TRB2)
   UDPglucose + R1 glucosyl glucosyl inner core oligosaccharide lipid A with laurate → H+ + UDP + R1 glucosyl glucosyl glucosyl inner core oligosaccharide lipid A with laurate  (cytosol)

23. Endotoxin Synthesis  phosphotransferase  n C12 0 (EDTXSCOF120)
   1,2-didodecanoyl-sn-glycerol 3-phosphate + Core oligosaccharide lipid A → 1,2-Diacyl-sn-glycerol (didodecanoyl, n-C12:0) + Core oligosaccharide lipid A with 1' diphosphate  (periplasm)
   Genes: ECW_m2376

24. Endotoxin Synthesis  lipid A Structures (EDTXSCOF)
   0.6267 Core oligosaccharide lipid A + 0.05 Core oligosaccharide lipid A with laurate + 0.3133 Core oligosaccharide lipid A with 1' diphosphate →  (periplasm)

25. dihydrophenylacetyl CoA Hydratase (3DHPACCOAH)
   2 3 Dihydroxy 2 3 dihydrophenylacetyl CoA → H2O + 3 Hydroxyphenylacetyl CoA  (cytosol)

26. Endotoxin Synthesis  phosphotransferase  n C14 0 (EDTXSCOF140)
   1,2-ditetradecanoyl-sn-glycerol 3-phosphate + Core oligosaccharide lipid A → 1,2-Diacyl-sn-glycerol (ditetradecanoyl, n-C14:0) + Core oligosaccharide lipid A with 1' diphosphate  (periplasm)
   Genes: ECW_m2376

27. Endotoxin Synthesis  phosphotransferase  n C14 1 (EDTXSCOF141)
   1,2-ditetradec-7-enoyl-sn-glycerol 3-phosphate + Core oligosaccharide lipid A → 1,2-Diacyl-sn-glycerol (ditetradec-7-enoyl, n-C14:1) + Core oligosaccharide lipid A with 1' diphosphate  (periplasm)
   Genes: ECW_m2376

28. Endotoxin Synthesis  phosphotransferase  n C16 0 (EDTXSCOF160)
   1,2-dihexadecanoyl-sn-glycerol 3-phosphate + Core oligosaccharide lipid A → 1,2-Diacyl-sn-glycerol (dihexadecanoyl, n-C16:0) + Core oligosaccharide lipid A with 1' diphosphate  (periplasm)
   Genes: ECW_m2376

29. Phenylacetyl CoA thioesterase (4PHACTE_1)
   H2O + 4 Hydroxyphenylacetyl CoA → Coenzyme A + 4 Hydroxyphenylacetic acid  (cytosol)
   Genes: ECW_m1530

30. HPA monooxygenase (4HPAOX)
   Nicotinamide adenine dinucleotide - reduced + H+ + O2 + 4 Hydroxyphenylacetic acid → H2O + Nicotinamide adenine dinucleotide + 3-4-Dihydroxyphenylacetate  (cytosol)
   Genes: ECW_m4704 and ECW_m4705

31. HPC 2 3 dioxygenase (HPCDO)
   O2 + 3-4-Dihydroxyphenylacetate → 5 Carboxymethyl 2 hydroxymuconic semialdehyde  (cytosol)
   Genes: ECW_m4711

32. CHMS dehydrogenase (CHMSDH)
   H2O + Nicotinamide adenine dinucleotide + 5 Carboxymethyl 2 hydroxymuconic semialdehyde → Nicotinamide adenine dinucleotide - reduced + H+ + 5 Carboxymethyl 2 hydroxymuconiC ACID  (cytosol)
   Genes: ECW_m4712

33. CHM isomerase (CHMI)
   5 Carboxymethyl 2 hydroxymuconiC ACID ⇌ 5 oxo pent 3 ene 1 2 5 tricarboxylic acid  (cytosol)
   Genes: ECW_m4710

34. OPET decarboxylase (OPETDC_1)
   5 oxo pent 3 ene 1 2 5 tricarboxylic acid → CO2 + 2 hydroxy hepta 2 4 diene 1 7 dioic acid  (cytosol)
   Genes: ECW_m4713

35. OPET isomerase (OPETI)
   2 hydroxy hepta 2 4 diene 1 7 dioic acid ⇌ 2 oxo hept 3 ene 1 7 dioic acid  (cytosol)
   Genes: ECW_m4713

36. hydratase (OHEDH_1)
   H2O + 2 oxo hept 3 ene 1 7 dioic acid → 2 4 dihydroxy hept 2 ene 1 7 dioic acid  (cytosol)
   Genes: ECW_m4709

37. HHED aldolase (HHEDA)
   2 4 dihydroxy hept 2 ene 1 7 dioic acid → Pyruvate + Succinic semialdehyde  (cytosol)
   Genes: ECW_m4708

38. hydratase (HHDDH)
   H2O + 2 hydroxy hepta 2 4 diene 1 7 dioic acid → 2 4 dihydroxy hept 2 ene 1 7 dioic acid  (cytosol)
   Genes: ECW_m4709

39. Endotoxin Synthesis  phosphotransferase  n C16 1 (EDTXSCOF161)
   1,2-dihexadec-9-enoyl-sn-glycerol 3-phosphate + Core oligosaccharide lipid A → 1,2-Diacyl-sn-glycerol (dihexadec-9-enoyl, n-C16:1) + Core oligosaccharide lipid A with 1' diphosphate  (periplasm)
   Genes: ECW_m2376

40. Endotoxin Synthesis  phosphotransferase  n C18 0 (EDTXSCOF180)
   1,2-dioctadecanoyl-sn-glycerol 3-phosphate + Core oligosaccharide lipid A → 1,2-Diacyl-sn-glycerol (dioctadecanoyl, n-C18:0) + Core oligosaccharide lipid A with 1' diphosphate  (periplasm)
   Genes: ECW_m2376

41. Endotoxin Synthesis  phosphotransferase  n C18 1 (EDTXSCOF181)
   1,2-dioctadec-11-enoyl-sn-glycerol 3-phosphate + Core oligosaccharide lipid A → 1,2-Diacyl-sn-glycerol (dioctadec-11-enoyl, n-C18:1) + Core oligosaccharide lipid A with 1' diphosphate  (periplasm)
   Genes: ECW_m2376

42. mannosyltransferase I  LPS O6 antigen biosynthesis (O6MANT1)
   Undecaprenyl diphospho N-acetyl-glucosamine + GDP-D-mannose → GDP + Mannosyl N acetylglucosamyl undecaprenyl diphosphate  (cytosol)

43. mannosyltransferase II  LPS O6 antigen biosynthesis (O6MANT2)
   GDP-D-mannose + Mannosyl N acetylglucosamyl undecaprenyl diphosphate → GDP + Mannosyl mannosyl N acetylglucosamyl undecaprenyl diphosphate  (cytosol)

44. galactosyltransferase I  LPS O6 antigen biosynthesis (O6GALT1)
   UDP-N-acetyl-D-galactosamine + Mannosyl mannosyl N acetylglucosamyl undecaprenyl diphosphate → UDP + N acetylgalactosamyl mannosyl mannosyl N acetylglucosamyl undecaprenyl diphosphate  (cytosol)

45. glucosyltransferase I  LPS O16 antigen biosynthesis (O6GLCT1)
   UDPglucose + N acetylgalactosamyl mannosyl mannosyl N acetylglucosamyl undecaprenyl diphosphate → UDP + O6 antigen undecaprenyl diphosphate  (cytosol)

46. O6 antigen polymerase  periplasm (O6AP1pp)
   2 O6 antigen undecaprenyl diphosphate → H+ + Undecaprenyl diphosphate + O6 antigen x2 undecaprenyl diphosphate  (periplasm)
   Genes: ECW_m2187

47. O6 antigen polymerase  periplasm (O6AP2pp)
   O6 antigen undecaprenyl diphosphate + O6 antigen x2 undecaprenyl diphosphate → H+ + Undecaprenyl diphosphate + O6 antigen x3 undecaprenyl diphosphate  (periplasm)
   Genes: ECW_m2187

48. O6 antigen polymerase  periplasm (O6AP3pp)
   O6 antigen undecaprenyl diphosphate + O6 antigen x3 undecaprenyl diphosphate → H+ + Undecaprenyl diphosphate + O6 antigen x4 undecaprenyl diphosphate  (periplasm)
   Genes: ECW_m2187

49. O6 anitgen  x4  ligase  periplasm (O6A4Lpp)
   Core oligosaccharide lipid A + O6 antigen x4 undecaprenyl diphosphate → H+ + Undecaprenyl diphosphate + O6 antigen x4 core oligosaccharide lipid A  (periplasm)

50. O6 antigen  x4  core oligosaccharide lipid A transport  periplasm to extracellular (O6A4COLIPAt1ex)
   Periplasmic lipid A binding protein + O6 antigen x4 core oligosaccharide lipid A → O6 antigen x4 core oligosaccharide lipid A  (periplasm)
   Genes: (ECW_m3473 and ECW_m4621 and ECW_m4622) or (ECW_m3473 and ECW_m4621 and ECW_m4622 and ECW_m3471)

51. Endotoxin Synthesis  phosphorylase (EDTXSF1)
   Undecaprenyl diphosphate + KDO 2 lipid A → Undecaprenyl phosphate + KDO 2 lipid A with 1 diphosphate  (periplasm)
   Genes: ECW_m2376

52. Endotoxin Synthesis  phosphorylase (EDTXSCOF1)
   Core oligosaccharide lipid A + Undecaprenyl diphosphate → Undecaprenyl phosphate + Core oligosaccharide lipid A with 1' diphosphate  (periplasm)
   Genes: ECW_m2376

53. core oligosaccharide lipid A transport via vector  periplasm to extracellular (COLIPAt1ex)
   Core oligosaccharide lipid A + Periplasmic lipid A binding protein → Core oligosaccharide lipid A with abundances  (periplasm)
   Genes: (ECW_m3473 and ECW_m4621 and ECW_m4622) or (ECW_m3473 and ECW_m4621 and ECW_m4622 and ECW_m3471)

54. 4 hydroxy 3 nitrophenylacetate amidase (4H3NPACAM_1)
   H2O + 4 Hydroxy 3 Nitro Phenylacetic acid → Ammonium + 4 Hydroxyphenylacetic acid  (cytosol)
   Genes: ECW_m4700

55. aldehyde dehydrogenase  4 hydroxyphenylacetaldehyde  NAD (4HALDD_1)
   H2O + Nicotinamide adenine dinucleotide + 4-Hydroxyphenylacetaldehyde → Nicotinamide adenine dinucleotide - reduced + 2 H+ + 4 Hydroxyphenylacetic acid  (cytosol)
   Genes: ECW_m1519

56. enterobacterial common antigen  x4  core oligosaccharide lipid A transport  periplasm to extracellular (ECA4COLIPAt1ex)
   (enterobacterial common antigen)x4 core oligosaccharide lipid A + Periplasmic lipid A binding protein → enterobacterial common antigen x4 core oligosaccharide lipid A  (periplasm)
   Genes: (ECW_m3473 and ECW_m4621 and ECW_m4622) or (ECW_m3473 and ECW_m4621 and ECW_m4622 and ECW_m3471)

57. Lipid IVa periplasm transport via vector periplasm to extracellular (LIPIDAt1ex)
   2,3,2'3'-Tetrakis(beta-hydroxymyristoyl)-D-glucosaminyl-1,6-beta-D-glucosamine 1,4'-bisphosphate + Periplasmic lipid A binding protein → 2 3 2'3' Tetrakis beta hydroxymyristoyl D glucosaminyl 1 6 beta D glucosamine 1 4' bisphosphate  (periplasm)
   Genes: (ECW_m3473 and ECW_m4621 and ECW_m4622) or (ECW_m3473 and ECW_m4621 and ECW_m4622 and ECW_m3471)

58. phosphoethanolamine transferase  c C16 1 (PETNLA161pp)
   Phosphatidylethanolamine (dihexadec-9enoyl, n-C16:1) + 2,3,2'3'-Tetrakis(beta-hydroxymyristoyl)-D-glucosaminyl-1,6-beta-D-glucosamine 1,4'-bisphosphate → 1,2-Diacyl-sn-glycerol (dihexadec-9-enoyl, n-C16:1) + 1' Phosphoethanolamin lipidIVa  (periplasm)
   Genes: ECW_m3813

59. phosphoethanolamine transferase  c C16 1 (PETNENLA161pp)
   Phosphatidylethanolamine (dihexadec-9enoyl, n-C16:1) + 1' Phosphoethanolamin lipidIVa → 1,2-Diacyl-sn-glycerol (dihexadec-9-enoyl, n-C16:1) + 1' 4' bisphosphoethanolamin lipidIVa  (periplasm)
   Genes: ECW_m3813

60. diphosphoethanolamine lipid IVa transport via vector periplasm to extracellular (14DENLIPIDAt1ex)
   Periplasmic lipid A binding protein + 1' 4' bisphosphoethanolamin lipidIVa → 1' 4' bisphosphoethanolamin lipidIVa  (periplasm)
   Genes: (ECW_m3473 and ECW_m4621 and ECW_m4622) or (ECW_m3473 and ECW_m4621 and ECW_m4622 and ECW_m3471)

61. phosphoethanolamine transferase  c C18 1 (PETNENLA181pp)
   Phosphatidylethanolamine (dioctadec-11-enoyl, n-C18:1) + 1' Phosphoethanolamin lipidIVa → 1,2-Diacyl-sn-glycerol (dioctadec-11-enoyl, n-C18:1) + 1' 4' bisphosphoethanolamin lipidIVa  (periplasm)
   Genes: ECW_m3813

62. Lipa core abundances (LIPAcore)
   0.625 2,3,2'3'-Tetrakis(beta-hydroxymyristoyl)-D-glucosaminyl-1,6-beta-D-glucosamine 1,4'-bisphosphate + 0.375 1' Phosphoethanolamin lipidIVa → 2 3 2'3' Tetrakis beta hydroxymyristoyl D glucosaminyl 1 6 beta D glucosamine 1 4' bisphosphate  (periplasm)

63. Lipid IVa core periplasm transport via vector periplasm to extracellular (LIPIDACOt1ex)
   Periplasmic lipid A binding protein + 2 3 2'3' Tetrakis beta hydroxymyristoyl D glucosaminyl 1 6 beta D glucosamine 1 4' bisphosphate → 2 3 2'3' Tetrakis beta hydroxymyristoyl D glucosaminyl 1 6 beta D glucosamine 1 4' bisphosphate  (periplasm)
   Genes: (ECW_m3473 and ECW_m4621 and ECW_m4622) or (ECW_m3473 and ECW_m4621 and ECW_m4622 and ECW_m3471)

64. phosphoethanolamine transferase  c C18 1 (PETNLA181pp)
   Phosphatidylethanolamine (dioctadec-11-enoyl, n-C18:1) + 2,3,2'3'-Tetrakis(beta-hydroxymyristoyl)-D-glucosaminyl-1,6-beta-D-glucosamine 1,4'-bisphosphate → 1,2-Diacyl-sn-glycerol (dioctadec-11-enoyl, n-C18:1) + 1' Phosphoethanolamin lipidIVa  (periplasm)
   Genes: ECW_m3813

65. arabinose modified core oligosaccharide lipid A transport via vector  periplasm to extracellular (ACOLIPAt1ex)
   4-Amino-4-deoxy-L-arabinose modified core oligosaccharide lipid A + Periplasmic lipid A binding protein → 4 Amino 4 deoxy L arabinose modified core oligosaccharide lipid A  (periplasm)
   Genes: (ECW_m3473 and ECW_m4621 and ECW_m4622) or (ECW_m3473 and ECW_m4621 and ECW_m4622 and ECW_m3471)

66. cold Lipid A periplasm transport via vector periplasm to extracellular (CLIPAt1ex)
   Cold adapted KDO(2)-lipid (A) + Periplasmic lipid A binding protein → Cold adapted KDO 2 lipid A  (periplasm)
   Genes: (ECW_m3473 and ECW_m4621 and ECW_m4622) or (ECW_m3473 and ECW_m4621 and ECW_m4622 and ECW_m3471)

67. 1.1.1.43-RXN (PGLCNDH_1)
   H+ + Nicotinamide adenine dinucleotide phosphate - reduced + 6-Phospho-2-dehydro-D-gluconate → Nicotinamide adenine dinucleotide phosphate + 6-Phospho-D-gluconate  (cytosol)
   Genes: ECW_m2189

68. core oligosaccharide lipid IVa hexadecanoate transferase  n C16 0   extracellular membrane (LIPAHT3ex)
   H+ + Hexadecanoate (n-C16:0) + 2,3,2'3'-Tetrakis(beta-hydroxymyristoyl)-D-glucosaminyl-1,6-beta-D-glucosamine 1,4'-bisphosphate → H2O + Lipid IVa with palmitoyl  (extracellular space)

69. R311-RXN (AMID5), EC 3.5.1.4
   H2O + Acrylamide → Ammonium + Acrylic acid  (cytosol)
   Genes: ECW_m0680 or ECW_m0976

70. Endotoxin Synthesis myristoyl transferase (EDTXSA1)
   Myristoyl-ACP (n-C14:0ACP) + KDO(2)-lipid IV(A) with laurate → Acyl carrier protein + KDO 2 lipid A  (cytosol)
   Genes: ECW_m2030

71. heptosyltransferase I LPS core synthesis (HEPTA1)
   KDO 2 lipid A + ADP-L-glycero-D-manno-heptose → ADP + H+ + Heptosyl kdo2 lipidA  (cytosol)
   Genes: ECW_m3899

72. heptosyltransferase II LPS core synthesis (HEPTA2)
   ADP-L-glycero-D-manno-heptose + Heptosyl kdo2 lipidA → ADP + H+ + Heptosyl heptosyl kdo2 lipidA  (cytosol)
   Genes: ECW_m3898

73. LPS heptose kinase I LPS core synthesis (HEPKA1)
   ATP + Heptosyl heptosyl kdo2 lipidA → ADP + H+ + Phospho heptosyl heptosyl kdo2 lipidA  (cytosol)
   Genes: ECW_m3906

74. heptosyltransferase III  LPS core synthesis (HEPTA3)
   ADP-L-glycero-D-manno-heptose + Phospho heptosyl heptosyl kdo2 lipidA → ADP + H+ + Heptosyl-phospho-heptosyl-heptosyl-kdo2-lipidA  (cytosol)
   Genes: ECW_m3908

75. Endotoxin Synthesis  lauroyl transferase (EDTXSB1)
   Dodecanoyl-ACP (n-C12:0ACP) + KDO(2)-lipid IV(A) with laurate → Acyl carrier protein + KDO 2 lipid A with laurate  (cytosol)
   Genes: ECW_m2030

76. heptosyltransferase I LPS core synthesis (HEPTB1)
   KDO 2 lipid A with laurate + ADP-L-glycero-D-manno-heptose → ADP + H+ + Heptosyl kdo2 lipidA with laurate  (cytosol)
   Genes: ECW_m3899

77. heptosyltransferase II LPS core synthesis (HEPTB2)
   ADP-L-glycero-D-manno-heptose + Heptosyl kdo2 lipidA with laurate → ADP + H+ + Heptosyl heptosyl kdo2 lipidA with laurate  (cytosol)
   Genes: ECW_m3898

78. LPS heptose kinase I LPS core synthesis (HEPKB1)
   ATP + Heptosyl heptosyl kdo2 lipidA with laurate → ADP + H+ + Phospho heptosyl heptosyl kdo2 lipidA with laurate  (cytosol)
   Genes: ECW_m3906

79. heptosyltransferase III  LPS core synthesis (HEPTB3)
   ADP-L-glycero-D-manno-heptose + Phospho heptosyl heptosyl kdo2 lipidA with laurate → ADP + H+ + Heptosyl phospho heptosyl heptosyl kdo2 lipidA with laurate  (cytosol)
   Genes: ECW_m3908

80. Tyrosine ammonia-lyase (trans_4_Hydroxycinnamate) (TAL)
   L-Tyrosine → Ammonium + trans 4 Hydroxycinnamate c  (cytosol)

81. METHYLASPARTATE-MUTASE-RXN (MASMU)
   L-Glutamate → Threo-3-methyl-L-aspartate(1-)  (cytosol)
   Genes: ECW_m3172

82. RXN-7751 (BMAAT)
   2-Oxoglutarate + Threo-3-methyl-L-aspartate(1-) → L-Glutamate + 2-methyl-3-oxosuccinate(2-)  (cytosol)
   Genes: ECW_m3172

83. RXN-7746 (MOADC)
   H+ + 2-methyl-3-oxosuccinate(2-) → CO2 + 2-Oxobutanoate  (cytosol)
   Genes: ECW_m3172